One subsystem of SRR9222089.asm1 (Gibbons-Lab/2021_microbiome_course_data), a genome-scale metabolic model of an organism or community that the file does not name: 18 reactions and 21 genes.
The model file names no subsystems; reactions are grouped by the subsystem or pathway that their identifiers have in BiGG, VMH, KEGG or MetaCyc, so a group may be only a fragment of its pathway.

1. Alkaline phosphatase  Dihydroneopterin, EC 3.1.3.1
   2-Amino-4-hydroxy-6-(erythro-1,2,3-trihydroxypropyl)dihydropteridine triphosphate + 3 H2O -> Dihydroneopterin + 2 H+ + 3 Phosphate  (cytosol)
   Genes: k141_433_136 or k141_589_252
   KEGG R04620; MetaNetX MNXR139295

2. Folate reductase, EC 1.5.1.3
   Folate + Nicotinamide adenine dinucleotide phosphate - reduced + H+ -> 7,8-Dihydrofolate + Nicotinamide adenine dinucleotide phosphate  (cytosol)
   Genes: k141_567_181
   Rhea 31103, 31104; KEGG R02236; MetaNetX MNXR97400

3. Formimidoyltransferase cyclodeaminase reversible, EC 4.3.1.4
   5-Formiminotetrahydrofolate + 2 H+ -> 5,10-Methenyltetrahydrofolate + Ammonium  (cytosol)
   Genes: k141_576_20
   Rhea 22736, 22737; KEGG R02302; MetaNetX MNXR99667

4. Methenyltetrahydrofolate cyclohydrolase, EC 1.5.1.15, 3.5.4.9
   H2O + 5,10-Methenyltetrahydrofolate <-> 10-Formyltetrahydrofolate + H+  (cytosol)
   Genes: k141_373_161 or k141_576_22 or k141_589_146
   Rhea 23700, 23701; KEGG R01655; MetaNetX MNXR101748

5. Formyltetrahydrofolate deformylase, EC 3.5.1.10
   10-Formyltetrahydrofolate + H2O -> Formate + H+ + 5,6,7,8-Tetrahydrofolate  (cytosol)
   Genes: k141_448_18
   Rhea 19833, 19834; KEGG R00944; MetaNetX MNXR99669

6. Formate-tetrahydrofolate ligase, EC 6.3.4.3
   ATP + Formate + 5,6,7,8-Tetrahydrofolate -> 10-Formyltetrahydrofolate + ADP + Phosphate  (cytosol)
   Genes: k141_373_161 or k141_589_146
   Rhea 20221, 20222; KEGG R00943; MetaNetX MNXR99672

7. Glycine Cleavage System, EC 1.4.4.2, 1.8.1.4, 2.1.2.10
   Glycine + Nicotinamide adenine dinucleotide + 5,6,7,8-Tetrahydrofolate -> CO2 + 5,10-Methylenetetrahydrofolate + Nicotinamide adenine dinucleotide - reduced + Ammonium  (cytosol)
   Genes: k141_433_127 or (k141_339_49 and k141_373_50 and k141_433_127 and k141_513_28) or (k141_349_107 and k141_373_50 and k141_433_127 and k141_513_28)
   Rhea 27758, 27759; KEGG R01221; MetaNetX MNXR100330

8. Methylenetetrahydrofolate dehydrogenase (NADP), EC 1.5.1.5
   5,10-Methylenetetrahydrofolate + Nicotinamide adenine dinucleotide phosphate <-> 5,10-Methenyltetrahydrofolate + Nicotinamide adenine dinucleotide phosphate - reduced  (cytosol)
   Genes: k141_373_161 or k141_589_146
   Rhea 22812, 22813; KEGG R01220; MetaNetX MNXR101749

9. Methenyltetrahydrofolate cyclohydrolase, EC 1.5.1.15, 3.5.4.9
   H2O + 5,10-Methenyltetrahydrofolate -> 10-Formyltetrahydrofolate + H+  (cytosol)
   Genes: k141_373_161
   Rhea 23700, 23701; KEGG R01655; MetaNetX MNXR101748

10. Tetrahydrofolate aminomethyltransferase, EC 2.1.2.10
   H2O + 5,10-Methenyltetrahydrofolate -> 5-Formyltetrahydrofolate + H+  (cytosol)
   Genes: k141_373_50 or k141_90_207
   Rhea 34767, 34768; KEGG R02300; MetaNetX MNXR99614

11. Aminomethyltransferase, EC 2.1.2.10
   5-Formyltetrahydrofolate + H+ -> H2O + 5,10-Methenyltetrahydrofolate  (cytosol)
   Genes: k141_373_50
   Rhea 34767, 34768; KEGG R02300; MetaNetX MNXR99614

12. 5 formethyltetrahydrofolate cyclo ligase, EC 6.3.3.2
   5-Formyltetrahydrofolate + ATP -> ADP + 5,10-Methenyltetrahydrofolate + Phosphate  (cytosol)
   Genes: k141_373_176
   Rhea 10488, 10489; KEGG R02301; MetaNetX MNXR99668

13. 5-Formyltetrahydrofolate, EC 2.1.2.5
   5-Formyltetrahydrofolate + L-Glutamate -> N-Formyl-L-glutamate + 5,6,7,8-Tetrahydrofolate  (cytosol)
   Genes: k141_576_20
   Rhea 23240, 23241; KEGG R03189; MetaNetX MNXR100282

14. Methylenetetrahydrofolate dehydrogenase  NAD, EC 1.5.1.15
   5,10-Methylenetetrahydrofolate + Nicotinamide adenine dinucleotide -> 5,10-Methenyltetrahydrofolate + Nicotinamide adenine dinucleotide - reduced  (cytosol)
   Genes: k141_373_161 or k141_373_190
   Rhea 22892, 22893; KEGG R01218; MetaNetX MNXR101750

15. 5 10 methylenetetrahydrofolatereductase  NADPH, EC 1.5.1.20
   2 H+ + 5,10-Methylenetetrahydrofolate + Nicotinamide adenine dinucleotide phosphate - reduced -> 5-Methyltetrahydrofolate + Nicotinamide adenine dinucleotide phosphate  (cytosol)
   Genes: k141_402_70
   Rhea 19817, 19818; KEGG R01224; MetaNetX MNXR101752

16. Glycolaldehyde dehydrogenase, EC 1.2.1.21
   Glycolaldehyde + H2O + Nicotinamide adenine dinucleotide -> Glycolate + 2 H+ + Nicotinamide adenine dinucleotide - reduced  (cytosol)
   Genes: k141_578_84
   Rhea 20001, 20002; KEGG R01333; MetaNetX MNXR100060

17. 2-amino-4-hydroxy-6-hydroxymethyldihydropteridine diphosphokinase
   2 Amino 4 hydroxy 6 hydroxymethyl 7 8 dihydropteridine + ATP -> 2 Amino 4 hydroxy 6 hydroxymethyl 7 8 dihydropteridine diphosphate + AMP + H+  (cytosol)
   Genes: k141_453_123 or k141_500_95 or k141_72_38
   MetaNetX MNXR138523

18. Dihydropteroate synthase, EC 2.5.1.15
   2 Amino 4 hydroxy 6 hydroxymethyl 7 8 dihydropteridine diphosphate + 4-Aminobenzoate -> Dihydropteroate + Diphosphate  (cytosol)
   Genes: k141_72_38
   MetaNetX MNXR143108

Subsystem: Folate Metabolism